KBase model GCF_000006745.1: Propanoate metabolism
Organism: Vibrio cholerae O1 biovar El Tor str. N16961
11 reactions and 12 genes.
The model file names no subsystems; reactions are grouped by the subsystem or pathway that their identifiers have in BiGG, VMH, KEGG or MetaCyc, so a group may be only a fragment of its pathway.

1. (2S,3R)-3-hydroxybutane-1,2,3-tricarboxylate pyruvate-lyase (succinate-forming) (rxn00289_c0), EC 4.1.3.30
   Methylisocitrate ⇌ Pyruvate + Succinate  (cytosol)
   Genes: VC1336
   KEGG R00409

2. propanoyl-CoA:formate C-propanoyltransferase (rxn04794_c0), EC 2.3.1.-, 2.3.1.54
   CoA + 2-Oxobutyrate ⇌ Formate + Propionyl-CoA  (cytosol)
   Genes: VC1866 and VC2361
   KEGG R06987

3. propanoyl-CoA:oxaloacetate C-propanoyltransferase (thioester-hydrolysing, 1-carboxyethyl-forming) (rxn00679_c0), EC 2.3.3.5, 4.1.3.31
   H2O + Oxaloacetate + Propionyl-CoA → CoA + H+ + 2-Methylcitrate  (cytosol)
   Genes: VC1337
   KEGG R00931

4. 2-Hydroxybutane-1,2,3-tricarboxylate hydro-lyase (rxn03060_c0), EC 4.2.1.79
   2-Methylcitrate ⇌ H2O + cis-2-Methylaconitate  (cytosol)
   Genes: VC1338
   KEGG R04424

5. (2S,3R)-3-Hydroxybutane-1,2,3-tricarboxylate hydro-lyase (rxn03061_c0), EC 4.2.1.99
   Methylisocitrate ⇌ H2O + cis-2-Methylaconitate  (cytosol)
   Genes: VC0604
   KEGG R04425

6. propanoyl-CoA:phosphate propanoyltransferase (rxn00670_c0), EC 2.3.1.-, 2.3.1.222, 2.3.1.8
   Phosphate + Propionyl-CoA ⇌ CoA + Propionyl phosphate  (cytosol)
   Genes: VC1097
   KEGG R00921

7. ATP:propanoate phosphotransferase (rxn00985_c0), EC 2.7.2.1, 2.7.2.15
   ATP + Propionate ⇌ ADP + Propionyl phosphate  (cytosol)
   Genes: VC1098 and VCA0235
   KEGG R01353

8. Propanoate:CoA ligase (ADP-forming) (rxn00669_c0), EC 6.2.1.13
   ATP + CoA + Propionate ⇌ ADP + Phosphate + Propionyl-CoA  (cytosol)
   Genes: VC1340 and VC0298
   KEGG R00920

9. glycerone-phosphate phosphate-lyase (methylglyoxal-forming) (rxn00748_c0), EC 4.2.3.3
   Glycerone-phosphate → Phosphate + 2-Oxopropanal  (cytosol)
   Genes: VCA0711
   KEGG R01016

10. ATP:propanoate adenylyltransferase (rxn00986_c0), EC 6.2.1.1, 6.2.1.17
   PPi + Propionyladenylate → ATP + Propionate  (cytosol)
   Genes: VC0298
   KEGG R01354

11. Propionyladenylate:CoA propionyltransferase (rxn00675_c0), EC 6.2.1.1, 6.2.1.17
   CoA + Propionyladenylate → AMP + H+ + Propionyl-CoA  (cytosol)
   Genes: VC0298
   KEGG R00926